pairedModel_1A01_Kbase.sbml_C1R06_Kbase (ashi198/FBA_analysis): genome-scale metabolic model of an organism or community that the file does not name
File pairedModel_1A01_Kbase.sbml_C1R06_Kbase.sbml.mat in the GitHub repository ashi198/FBA_analysis.

The model has 2949 reactions, 2637 metabolites and 0 genes. Metabolites by compartment: cytosol_0 2219, extracellular space 256, compartment u 162.
The model file names no subsystems; reactions are grouped by the subsystem or pathway that their identifiers have in BiGG, VMH, KEGG or MetaCyc, so a group may be only a fragment of its pathway.

Subsystems (reactions, genes):
- Reactions with no subsystem: 2210, 0
- Transport: 313, 0
- Transport, intercellular: 256, 0
- Exchange: 162, 0
- Exchange and demand reactions: 6, 0
- Demand: 2, 0

Biomass reaction GramNegativeBiomass auto biomass: 40.1102 ATP + 0.50987 Glycine + 0.00280616 GSH + 0.179456 L Serine + 0.00280616 CoA + 0.00280616 UDP N acetylglucosamine + 35.5403 H2O + 0.219088 L Glutamate + 0.0761465 L Cysteine + 0.0140991 dCTP + 0.00280616 TPP + 0.00280616 ACP + DNA replication + 0.00280616 Ubiquinone 8 + 0.00280616 NAD + 0.200831 L Aspartate + 0.135407 GTP + 0.00280616 Sulfate + 0.0841036 CTP + 0.00280616 10 Formyltetrahydrofolate + 0.00280616 NADP + 0.00280616 FAD + 0.00280616 Menaquinone 8 + 0.00280616 5 Methyltetrahydrofolate + 0.00280616 S Adenosyl L methionine + 0.0179443 dATP + 0.154519 L Phenylalanine + 0.184355 L Proline + 0.00280616 Pyridoxal phosphate + 0.0792636 L Histidine + 0.219088 L Glutamine + 0.200831 L Asparagine + 0.0311453 phosphatidylethanolamine dioctadecanoyl + 0.427934 L Alanine + 0.0311453 Phosphatidylglycerol dioctadecanoyl + 0.0250106 Bactoprenyl diphosphate + 0.00280616 2 Demethylmenaquinone 8 + 0.00280616 Ca2 plus + 0.00280616 Cu2 plus + 0.00280616 Tetrahydrofolate + 0.246697 L Arginine + 0.00280616 Riboflavin + 0.0908319 UTP + 0.0179443 TTP + 0.0140991 dGTP + 0.00280616 K plus + 0.120677 L Tyrosine + 0.127801 L Methionine + 0.00280616 Heme + 0.00280616 FMN + 0.241799 L Isoleucine + 0.00280616 Zn2 plus + 0.211073 L Threonine + RNA transcription + 0.00280616 Spermidine + 0.352233 L Valine + 0.375389 L Leucine + 0.285438 L Lysine + 0.00280616 BIOT + Protein biosynthesis + 0.00280616 Putrescine + 0.0472019 L Tryptophan + 0.00280616 fe3 + 0.00280616 Mg + 0.00280616 Fe2 plus + 0.00280616 Co2 plus + 0.00280616 Calomide + 0.00280616 Siroheme + 0.0250106 Peptidoglycan polymer n subunits + 0.00280616 Cl + 0.00280616 Mn2 plus + 0.0311453 Stearoylcardiolipin B subtilis + 0.0250106 core oligosaccharide lipid A => 0.484605 PPi + 40 H plus + 40 ADP + 39.9972 Phosphate + 0.00280616 apo ACP + 0.00280616 Cobinamide + 0.00280616 Dimethylbenzimidazole + 0.0250106 Peptidoglycan polymer n 1 subunits + Biomass

Biomass reaction GramNegativeBiomass auto biomass: 40.1102 ATP + 0.50987 Glycine + 0.00280616 GSH + 0.00280616 TPP + 0.179456 L Serine + 0.00280616 CoA + 0.00280616 UDP N acetylglucosamine + 35.5403 H2O + 0.219088 L Glutamate + 0.0761465 L Cysteine + 0.00280616 FAD + 0.0152841 dCTP + 0.00280616 NADP + 0.00280616 NAD + 0.00280616 ACP + DNA replication + 0.00280616 Ubiquinone 8 + 0.200831 L Aspartate + 0.135407 GTP + 0.00280616 Sulfate + 0.0841036 CTP + 0.00280616 10 Formyltetrahydrofolate + 0.0311453 Phosphatidylglycerol dioctadecanoyl + 0.0311453 Stearoylcardiolipin B subtilis + 0.00280616 Putrescine + 0.00280616 5 Methyltetrahydrofolate + 0.00280616 S Adenosyl L methionine + 0.154519 L Phenylalanine + 0.184355 L Proline + 0.00280616 Pyridoxal phosphate + 0.0311453 phosphatidylethanolamine dioctadecanoyl + 0.427934 L Alanine + 0.00280616 Menaquinone 8 + 0.00280616 2 Demethylmenaquinone 8 + 0.00280616 Ca2 plus + 0.00280616 Cu2 plus + 0.00280616 Tetrahydrofolate + 0.246697 L Arginine + 0.0908319 UTP + 0.375389 L Leucine + 0.016758 TTP + 0.219088 L Glutamine + 0.0152841 dGTP + 0.00280616 K plus + 0.120677 L Tyrosine + 0.127801 L Methionine + 0.00280616 Riboflavin + 0.00280616 FMN + 0.241799 L Isoleucine + 0.00280616 Zn2 plus + 0.016758 dATP + 0.211073 L Threonine + 0.00280616 fe3 + 0.0792636 L Histidine + RNA transcription + 0.352233 L Valine + 0.00280616 Spermidine + 0.285438 L Lysine + 0.00280616 BIOT + Protein biosynthesis + 0.0472019 L Tryptophan + 0.00280616 Heme + 0.00280616 Mg + 0.00280616 Fe2 plus + 0.00280616 Co2 plus + 0.00280616 Cl + 0.00280616 Calomide + 0.00280616 Siroheme + 0.0250106 Bactoprenyl diphosphate + 0.0250106 Peptidoglycan polymer n subunits + 0.200831 L Asparagine + 0.0250106 core oligosaccharide lipid A + 0.00280616 Mn2 plus => 0.484602 PPi + 40 H plus + 40 ADP + 39.9972 Phosphate + 0.00280616 apo ACP + 0.00280616 Cobinamide + 0.0250106 Peptidoglycan polymer n 1 subunits + 0.00280616 Dimethylbenzimidazole + Biomass